CD196_heme (qBioTurin/EpiCell_CDifficile): Lysine metabolism
Organism: Clostridioides difficile CD196
4 reactions and 3 genes.
The model file names no subsystems; reactions are grouped by the subsystem or pathway that their identifiers have in BiGG, VMH, KEGG or MetaCyc, so a group may be only a fragment of its pathway.

1. N-acetyl-L,L-diaminopimelate deacetylase irreversible (DAPDAi)
   Water + N6-Acetyl-LL-2,6-diaminoheptanedioate -> LL-2,6-Diaminoheptanedioate + acetate  (cytosol)
   Genes: 645462.11.peg.2165 or 645462.11.peg.2843 or 645462.11.peg.3231

2. L-2-Amino-6-oxopimelate conversion to 2,3,4,5-Tetrahydrodipicolinate (spontaneous) (L2A6ODs)
   L-2-Amino-6-oxopimelate -> proton + Water + 2,3,4,5-Tetrahydrodipicolinate  (cytosol)

3. L,L-diaminopimelate aminotransferase (irreversible) (26DAPLLATi)
   proton + Water + 2,3,4,5-Tetrahydrodipicolinate + L-glutamate(1-) -> LL-2,6-Diaminoheptanedioate + 2-Oxoglutarate  (cytosol)

4. Acetyl-L,L-diaminopimelate aminotransferase (ACEDIPIT)
   2-Oxoglutarate + N6-Acetyl-LL-2,6-diaminoheptanedioate <-> L-glutamate(1-) + N Acetyl L 2 amino 6 oxopimelate  (cytosol)

Genes: 645462.11.peg.2165, 645462.11.peg.2843, 645462.11.peg.3231